Pathway: Biosynthesis of secondary metabolites - Micromonospora ureilytica DB10_83
KEGG pathway mue01110
Organism: Micromonospora ureilytica DB10_83 (Prokaryotes > Bacteria > Actinomycetota > Micromonosporales)
Derived from the reference map by orthology, which does not show that the pathway is active here.
Only part of this genome's gene assignments is listed here.
Class: Pathway map

[Reactions]
- L-Glutamate <=> L-Glutamyl-tRNA(Glu). tRNA(Glu) + L-Glutamate + ATP <=> L-Glutamyl-tRNA(Glu) + Diphosphate + AMP (R05578, EC 6.1.1.17). Catalysed by glutamyl-tRNA synthetase: gltX (ACSTAZ_26835).
- Glycine <=> Ammonia. Glycine + Tetrahydrofolate + NAD+ <=> 5,10-Methylenetetrahydrofolate + Ammonia + CO2 + NADH + H+ (R01221, EC 1.4.1.27). Catalysed by dihydrolipoyl dehydrogenase: lpdA (ACSTAZ_26310); glycine cleavage system T protein (aminomethyltransferase): gcvT (ACSTAZ_26295).
- L-Methionine <=> S-Adenosyl-L-methionine. Orthophosphate + Diphosphate + S-Adenosyl-L-methionine <=> ATP + L-Methionine + H2O (R00177, EC 2.5.1.6). Catalysed by S-adenosylmethionine synthetase: metK (ACSTAZ_11455), metK (ACSTAZ_22730).
- (2S,4S)-4-Hydroxy-2,3,4,5-tetrahydrodipicolinate <=> 2,3,4,5-Tetrahydrodipicolinate. 2,3,4,5-Tetrahydrodipicolinate + NAD+ + H2O <=> (2S,4S)-4-Hydroxy-2,3,4,5-tetrahydrodipicolinate + NADH + H+ (R04198, EC 1.17.1.8). Catalysed by 4-hydroxy-tetrahydrodipicolinate reductase: dapB (ACSTAZ_07275).
- (2S,4S)-4-Hydroxy-2,3,4,5-tetrahydrodipicolinate <=> 2,3,4,5-Tetrahydrodipicolinate. 2,3,4,5-Tetrahydrodipicolinate + NADP+ + H2O <=> (2S,4S)-4-Hydroxy-2,3,4,5-tetrahydrodipicolinate + NADPH + H+ (R04199, EC 1.17.1.8). Catalysed by 4-hydroxy-tetrahydrodipicolinate reductase: dapB.
- LL-2,6-Diaminoheptanedioate <=> meso-2,6-Diaminoheptanedioate (R02735, EC 5.1.1.7). Catalysed by diaminopimelate epimerase: dapF (ACSTAZ_07670).
- 2-Dehydro-3-deoxy-D-arabino-heptonate 7-phosphate <=> 3-Dehydroquinate. 2-Dehydro-3-deoxy-D-arabino-heptonate 7-phosphate <=> 3-Dehydroquinate + Orthophosphate (R03083, EC 4.2.3.4). Catalysed by 3-dehydroquinate synthase: aroB (ACSTAZ_11370).
- L-Glutamate + L-Cysteine => gamma-L-Glutamyl-L-cysteine. ATP + L-Glutamate + L-Cysteine <=> ADP + Orthophosphate + gamma-L-Glutamyl-L-cysteine (R00894, EC 6.3.2.2). Catalysed by glutamate---cysteine ligase: egtA (ACSTAZ_16540).
- Acetate <=> Acetyl-CoA. ATP + Acetate + CoA <=> AMP + Diphosphate + Acetyl-CoA (R00235, EC 6.2.1.1). Catalysed by acetyl-CoA synthetase: acs (ACSTAZ_01930).
- Pyruvate <=> Phosphoenolpyruvate. ATP + Pyruvate <=> ADP + Phosphoenolpyruvate (R00200, EC 2.7.1.40). Catalysed by pyruvate kinase: pyk (ACSTAZ_25345).
- Pyruvate <=> Acetyl-CoA. Pyruvate + CoA + NAD+ <=> Acetyl-CoA + CO2 + NADH + H+ (R00209, EC 1.2.1.104). Catalysed by dihydrolipoyl dehydrogenase: lpdA.
- Menaquinone <=> Menaquinol. Menaquinone + H+ + NADH <=> Menaquinol + NAD+ (R02964, EC 1.6.5.2). Catalysed by NAD(P)H dehydrogenase (quinone): wrbA (ACSTAZ_21015), wrbA (ACSTAZ_24200).
- Phylloquinol <=> Phylloquinone. Phylloquinone + NADH + H+ <=> Phylloquinol + NAD+ (R03816, EC 1.6.5.2). Catalysed by NAD(P)H dehydrogenase (quinone): wrbA.
- 2-Oxoglutarate <=> Succinyl-CoA. 2-Oxoglutarate + CoA + NAD+ <=> Succinyl-CoA + CO2 + NADH + H+ (R08549, EC 1.2.1.105). Catalysed by dihydrolipoyl dehydrogenase: lpdA.
- N-Acetyl-L-glutamate <=> N-Acetyl-L-glutamate 5-phosphate. ATP + N-Acetyl-L-glutamate <=> ADP + N-Acetyl-L-glutamate 5-phosphate (R02649, EC 2.7.2.8). Catalysed by acetylglutamate kinase: argB (ACSTAZ_11655).
- L-Serine <=> Pyruvate. L-Serine <=> Pyruvate + Ammonia (R00220, EC 4.3.1.19). Catalysed by threonine dehydratase: ilvA (ACSTAZ_04500).
- N-Acetyl-L-glutamate 5-semialdehyde <=> N-Acetyl-L-glutamate 5-phosphate. N-Acetyl-L-glutamate 5-semialdehyde + Orthophosphate + NADP+ <=> N-Acetyl-L-glutamate 5-phosphate + NADPH + H+ (R03443, EC 1.2.1.38). Catalysed by N-acetyl-gamma-glutamyl-phosphate reductase: argC (ACSTAZ_11645).
- D-Glyceraldehyde 3-phosphate <=> Glycerone phosphate (R01015, EC 5.3.1.1). Catalysed by triosephosphate isomerase (TIM): tpiA (ACSTAZ_25005).
- 2-Oxoadipate <=> Glutaryl-CoA. 2-Oxoadipate + CoA + NAD+ <=> Glutaryl-CoA + CO2 + NADH + H+ (R01933, EC 1.2.1.-). Catalysed by dihydrolipoyl dehydrogenase: lpdA.
- D-Glucose 1-phosphate <=> alpha-D-Glucose 6-phosphate (R00959, EC 5.4.2.2). Catalysed by phosphoglucomutase: pgm (ACSTAZ_10185).
- 6-Phospho-D-gluconate <=> D-Ribulose 5-phosphate. 6-Phospho-D-gluconate + NADP+ <=> D-Ribulose 5-phosphate + CO2 + NADPH + H+ (R01528, EC 1.1.1.44). Catalysed by 6-phosphogluconate dehydrogenase: gnd (ACSTAZ_00015), gndA (ACSTAZ_27705).
- 6-Phospho-D-gluconate <=> D-Ribulose 5-phosphate. 6-Phospho-D-gluconate + NAD+ <=> D-Ribulose 5-phosphate + CO2 + NADH + H+ (R10221, EC 1.1.1.343). Catalysed by 6-phosphogluconate dehydrogenase: gnd, gndA.
- D-Glucose 1-phosphate <=> D-Glucose 6-phosphate (R08639, EC 5.4.2.2). Catalysed by phosphoglucomutase: pgm.
- Succinate <=> Succinyl-CoA. ATP + Succinate + CoA <=> ADP + Orthophosphate + Succinyl-CoA (R00405, EC 6.2.1.5). Catalysed by succinyl-CoA synthetase alpha subunit: sucD (ACSTAZ_30430); succinyl-CoA synthetase beta subunit: sucC (ACSTAZ_30435).
- L-Threonine <=> 2-Oxobutanoate. L-Threonine <=> 2-Oxobutanoate + Ammonia (R00996, EC 4.3.1.19). Catalysed by threonine dehydratase: ilvA.
- Xanthosine 5'-phosphate <=> Xanthine. Xanthosine 5'-phosphate + Diphosphate <=> Xanthine + 5-Phospho-alpha-D-ribose 1-diphosphate (R02142, EC 2.4.2.8). Catalysed by hypoxanthine phosphoribosyltransferase: hpt (ACSTAZ_32910).
- Sulfate <=> Adenylyl sulfate. ATP + Sulfate <=> Diphosphate + Adenylyl sulfate (R00529, EC 2.7.7.4). Catalysed by sulfate adenylyltransferase subunit 2: cysD (ACSTAZ_03735).
- 5'-Phosphoribosyl-N-formylglycinamide <=> 2-(Formamido)-N1-(5'-phosphoribosyl)acetamidine. ATP + 5'-Phosphoribosyl-N-formylglycinamide + L-Glutamine + H2O <=> ADP + Orthophosphate + 2-(Formamido)-N1-(5'-phosphoribosyl)acetamidine + L-Glutamate (R04463, EC 6.3.5.3). Catalysed by phosphoribosylformylglycinamidine synthase subunit PurL: purL (ACSTAZ_00935).
- 2-(Formamido)-N1-(5'-phosphoribosyl)acetamidine <=> Aminoimidazole ribotide. ATP + 2-(Formamido)-N1-(5'-phosphoribosyl)acetamidine <=> ADP + Orthophosphate + Aminoimidazole ribotide (R04208, EC 6.3.3.1). Catalysed by phosphoribosylformylglycinamidine cyclo-ligase: purM (ACSTAZ_00960).
- (S)-3-Methyl-2-oxopentanoic acid + Enzyme N6-(lipoyl)lysine <=> [Dihydrolipoyllysine-residue (2-methylpropanoyl)transferase] S-(2-methylbutanoyl)dihydrolipoyllysine + CO2 (R04225, EC 1.2.4.4). Catalysed by 2-oxoisovalerate dehydrogenase E1 component subunit alpha: pdhA (ACSTAZ_00595), pdhA (ACSTAZ_16240).
- Enzyme N6-(dihydrolipoyl)lysine + NAD+ <=> Enzyme N6-(lipoyl)lysine + NADH + H+ (R07618, EC 1.8.1.4). Catalysed by dihydrolipoyl dehydrogenase: lpdA.
